Thiamine metabolism in Bacillus cereus AH1271
Subsystem of AGORA2 Bacillus cereus AH1271, a genome-scale metabolic model of Bacillus cereus AH1271, version 2.01. It holds 17 reactions and 26 genes.

1. 4-amino-5-hydroxymethyl-2-methylpyrimidine synthetase
   5-amino-1-(5-phospho-D-ribosyl)imidazole + H2O → 4-Amino-5-hydroxymethyl-2-methylpyrimidine + glycolaldehyde + 0.5 O2 + phosphate  (cytosol)
   Genes: BCERE0028_RS24600
   MetaNetX MNXR80464

2. hydroxymethylpyrimidine kinase (ATP), EC 2.7.1.49
   4-Amino-5-hydroxymethyl-2-methylpyrimidine + ATP → 4-Amino-2-methyl-5-phosphomethylpyrimidine + ADP + H+  (cytosol)
   Genes: BCERE0028_RS03435
   MetaNetX MNXR2985

3. phosphomethylpyrimidine kinase, EC 2.7.4.7
   4-Amino-2-methyl-5-phosphomethylpyrimidine + ATP → 2-Methyl-4-amino-5-hydroxymethylpyrimidine diphosphate + ADP  (cytosol)
   Genes: 526992.3.4075_18.peg
   MetaNetX MNXR69768

4. thiamine-phosphate diphosphorylase, EC 2.5.1.3
   2-Methyl-4-amino-5-hydroxymethylpyrimidine diphosphate + 4-Methyl-5-(2-phosphoethyl)-thiazole + H+ → Diphosphate + Thiamin monophosphate  (cytosol)
   Genes: BCERE0028_RS01830
   MetaNetX MNXR55960

5. thiamine-phosphate kinase, EC 2.7.4.16
   ATP + Thiamin monophosphate → ADP + Thiamine diphosphate  (cytosol)

6. Thiamine-phosphate diphosphorylase
   2-Methyl-4-amino-5-hydroxymethylpyrimidine diphosphate + 4-Methyl-5-[2-(phosphonooxy)ethyl]-1,3-thiazole-2-carboxylate + 2 H+ ⇌ CO2 + Diphosphate + Thiamin monophosphate  (cytosol)
   Genes: 526992.3.2586_5.peg

7. 4-amino-2-methyl-5-phosphomethylpyrimidine synthetase
   5-amino-1-(5-phospho-D-ribosyl)imidazole + H2O + NAD+ → 4-Amino-2-methyl-5-phosphomethylpyrimidine + 2 Formate + 3 H+ + NADH  (cytosol)
   MetaNetX MNXR68362

8. 4-amino-2-methyl-5-phosphomethylpyrimidine synthetase
   5-amino-1-(5-phospho-D-ribosyl)imidazole + S-Adenosyl-L-methionine → 4-Amino-2-methyl-5-phosphomethylpyrimidine + carbon monoxide + 5-Deoxyadenosine + Formate + 2 H+ + L-methionine  (cytosol)
   Genes: 526992.3.2882_16.peg

9. Glycine oxidase, EC 1.4.3.19
   Glycine + O2 → Hydrogen peroxide + Iminoglycine  (cytosol)
   Genes: 526992.3.4071.peg
   MetaNetX MNXR94114

10. Thiazole synthase
   1-deoxy-D-xylulose 5-phosphate + Iminoglycine + Thiocarboxy-[ThiS protein] ⇌ 2-[(2R,5Z)-2-Carboxy-4-methylthiazol-5(2H)-ylidene]ethyl phosphate + 2 H2O + H+ + [ThiS protein]  (cytosol)
   Genes: 526992.3.4073.peg

11. Glycine oxidase, EC 1.4.3.19, 1.4.3.3
   Glycine + H2O + O2 → glyoxylate + Hydrogen peroxide + Ammonium  (cytosol)
   Genes: BCERE0028_RS03415 or WP_000335167.1

12. tRNA uracil 4-sulfurtransferase
   Adenylyl-[ThiS protein] + S-sulfanylcysteine-[IscS protein] + NADPH ⇌ AMP + HS-[IscS protein] + NADP+ + Thiocarboxy-[ThiS protein]  (cytosol)
   Genes: 526992.3.2164_21.peg

13. Thiamine-Triphosphatase, EC 3.6.1.28
   H2O + thiamine(1+) triphosphate(4-) → H+ + phosphate + Thiamine diphosphate  (cytosol)
   Genes: WP_000525958.1
   KEGG R00618; MetaNetX MNXR104825

14. thiazole phosphate synthesis
   ATP + L-cysteine + 1-deoxy-D-xylulose 5-phosphate + L-tyrosine → 4-Hydroxy-benzyl alcohol + 4-Methyl-5-(2-phosphoethyl)-thiazole + L-alanine + AMP + CO2 + H2O + H+ + Diphosphate  (cytosol)
   Genes: unknown gene and BCERE0028_RS03430 and unknown gene and BCERE0028_RS03420 and (WP_001020767.1 or WP_000439922.1 or BCERE0028_RS20485 or BCERE0028_RS20155 or WP_000973764.1) and BCERE0028_RS03425
   MetaNetX MNXR69971

15. Thiamin Pyrophosphokinase (Ec 2.7.6.2)
   ATP + Thiamin → AMP + H+ + Thiamine diphosphate  (cytosol)
   Genes: BCERE0028_RS17800
   KEGG R00619; MetaNetX MNXR104886

16. thiaminase, EC 3.5.99.2
   H2O + Thiamin → 4-Amino-5-hydroxymethyl-2-methylpyrimidine + 4-Methyl-5-(2-hydroxyethyl)-thiazole + H+  (cytosol)
   Genes: BCERE0028_RS11890 or (BCERE0028_RS18765 or WP_001024205.1)
   MetaNetX MNXR5106

17. hydroxyethylthiazole kinase, EC 2.7.1.50
   4-Methyl-5-(2-hydroxyethyl)-thiazole + ATP → 4-Methyl-5-(2-phosphoethyl)-thiazole + ADP + H+  (cytosol)
   Genes: WP_001056089.1 or BCERE0028_RS01825
   MetaNetX MNXR2946

Genes: BCERE0028_RS24600, 526992.3.2882_16.peg, 526992.3.4073.peg, 526992.3.4071.peg, BCERE0028_RS03415, WP_000335167.1, WP_001056089.1, BCERE0028_RS01825, BCERE0028_RS03435, 526992.3.4075_18.peg, 526992.3.2164_21.peg, WP_000525958.1, BCERE0028_RS03430, BCERE0028_RS03420, WP_001020767.1, WP_000439922.1, BCERE0028_RS20485, BCERE0028_RS20155, WP_000973764.1, BCERE0028_RS03425, BCERE0028_RS17800, BCERE0028_RS11890, BCERE0028_RS18765, WP_001024205.1, BCERE0028_RS01830, 526992.3.2586_5.peg